A KEGG organism pathway
Organism: Mycoplasmopsis bovis HB0801 (Prokaryotes > Bacteria > Mycoplasmatota > Mycoplasmopsis)
The steps and any description are KEGG's general ones. This genome's genes are matched to them by orthology.

Reactions
  L-Selenocysteine => L-Alanine + Hydrogen selenide. L-Selenocysteine + Reduced acceptor <=> Hydrogen selenide + L-Alanine + Acceptor (R03599, EC 4.4.1.16). Catalysed by cysteine desulfurase / selenocysteine lyase: sufS (Mbov_0079).
  L-Selenomethionine => Selenomethionyl-tRNA(Met). ATP + L-Selenomethionine + tRNA(Met) <=> AMP + Diphosphate + Selenomethionyl-tRNA(Met) (R04773, EC 6.1.1.10). Catalysed by methionyl-tRNA synthetase: metG (Mbov_0226).
  Selenite => Hydrogen selenide. Hydrogen selenide + 3 NADP+ + 3 H2O <=> Selenite + 3 NADPH + 5 H+ (R03596, EC 1.8.1.9). Catalysed by thioredoxin reductase (NADPH): trxB (Mbov_0100).
  Methylselenic acid => Methaneselenol. 2 NADPH + 2 H+ + Methylselenic acid <=> 2 NADP+ + 2 H2O + Methaneselenol (R09372, EC 1.8.1.9). Catalysed by thioredoxin reductase (NADPH): trxB.

This pathway is Selenocompound metabolism - Mycoplasmopsis bovis HB0801.
KEGG pathway mbi00450
Class: Metabolism > Metabolism of other amino acids
